A KEGG organism pathway
Organism: Methanobacterium sp. ERen5 (Prokaryotes > Archaea > Methanobacteriota > Methanobacterium)
Derived from the reference map by orthology, which does not show that the pathway is active here.

Reaction sequence 1 (genes listed for only part of it)
1) Ammonia => L-Glutamine. ATP + L-Glutamate + Ammonia <=> ADP + Orthophosphate + L-Glutamine (R00253, EC 6.3.1.2). Catalysed by glutamine synthetase: NKF70_10890.
2) L-Glutamine => Carbamoyl phosphate. 2 ATP + L-Glutamine + HCO3- + H2O <=> 2 ADP + Orthophosphate + L-Glutamate + Carbamoyl phosphate (R00575, EC 6.3.5.5). Catalysed by carbamoyl-phosphate synthase large subunit: carB (NKF70_08960); carbamoyl-phosphate synthase small subunit: carA (NKF70_08965).
3) Carbamoyl phosphate => L-Citrulline. Carbamoyl phosphate + L-Ornithine <=> Orthophosphate + L-Citrulline (R01398, EC 2.1.3.3). Catalysed by ornithine carbamoyltransferase: argF (NKF70_06610).
4) L-Citrulline => N-(L-Arginino)succinate. ATP + L-Citrulline + L-Aspartate <=> AMP + Diphosphate + N-(L-Arginino)succinate (R01954, EC 6.3.4.5). Catalysed by argininosuccinate synthase: NKF70_05735.
5) N-(L-Arginino)succinate => L-Arginine. Reaction R01086. No gene is listed for this step.
6) L-Arginine => CO2 + Ammonia. Reaction R13308. No gene is listed for this step.

Reaction sequence 2 (genes listed for only part of it)
1) L-Glutamate => N-Acetyl-L-glutamate. Reaction R00259. No gene is listed for this step.
2) N-Acetyl-L-glutamate => N-Acetyl-L-glutamate 5-phosphate. ATP + N-Acetyl-L-glutamate <=> ADP + N-Acetyl-L-glutamate 5-phosphate (R02649, EC 2.7.2.8). Catalysed by acetylglutamate kinase: argB (NKF70_01655).
3) N-Acetyl-L-glutamate 5-phosphate => N-Acetyl-L-glutamate 5-semialdehyde. N-Acetyl-L-glutamate 5-semialdehyde + Orthophosphate + NADP+ <=> N-Acetyl-L-glutamate 5-phosphate + NADPH + H+ (R03443, EC 1.2.1.38). Catalysed by N-acetyl-gamma-glutamyl-phosphate reductase: argC (NKF70_01665).
4) N-Acetyl-L-glutamate 5-semialdehyde => N-Acetylornithine. N-Acetylornithine + 2-Oxoglutarate <=> N-Acetyl-L-glutamate 5-semialdehyde + L-Glutamate (R02283, EC 2.6.1.11). Catalysed by acetylornithine/N-succinyldiaminopimelate aminotransferase: NKF70_06435.
5) N-Acetylornithine => L-Ornithine. Reaction R00669 or R02282. No gene is listed for this step.

Further reactions
Ammonia <=> Carbamoyl phosphate. ATP + Ammonia + HCO3- <=> ADP + Carbamoyl phosphate + H2O (R00150, EC 2.7.2.2). Catalysed by carbamate kinase: arcC (NKF70_01130).
L-Glutamine => Ammonia. L-Glutamine + H2O <=> L-Glutamate + Ammonia (R00256, EC 3.5.1.2, 6.3.5.5). Catalysed by carbamoyl-phosphate synthase large subunit: carB; carbamoyl-phosphate synthase small subunit: carA; phosphoribosylformylglycinamidine synthase subunit PurQ / glutaminase: purQ (NKF70_09410).
2-Oxoglutarate => L-Glutamate. L-Aspartate + 2-Oxoglutarate <=> Oxaloacetate + L-Glutamate (R00355, EC 2.6.1.1). Catalysed by aspartate aminotransferase: NKF70_03085.

Name of this pathway: Arginine biosynthesis - Methanobacterium sp. ERen5
KEGG pathway meer00220
Class: Metabolism > Amino acid metabolism
